Organism: Saccharomyces cerevisiae
Category: Metabolic

Steps:
1. Hydrogen Ion + Glycerone phosphate + NADPH => NADP + Glycerol 3-phosphate
2. (2E)-Hexadecenoyl-CoA + Glycerol 3-phosphate => Coenzyme A + 1-palmitoylglycerol 3-phosphate; catalyst: Glycerol-3-phosphate O-acyltransferase (GPT2, SCT1)
3. Palmityl-CoA + 1-palmitoylglycerol 3-phosphate => Coenzyme A + PA(15:1(9Z)/16:1(9Z)); catalyst: oleoyl-CoA: lysophosphatidate acyltransferase (LOA1, ALE1, TGL4, SLC1, TGL5)
4. Transport: PA(15:1(9Z)/16:1(9Z)) [Mitochondrial Outer Membrane] => PA(15:1(9Z)/16:1(9Z)) [Inner Membrane]; transporter: Ups1/Mdm35p heterodimer (UPS1, MDM35)
5. Transport: PA(15:1(9Z)/16:1(9Z)) [Endoplasmic Reticulum] => PA(15:1(9Z)/16:1(9Z)) [Mitochondrial Outer Membrane]; transporter: ERMES COMPLEX (MMM1, MDM12, MDM10, MDM34)
6. Cytidine triphosphate + Hydrogen Ion + PA(15:1(9Z)/16:1(9Z)) => Pyrophosphate + CDP-DG(15:1(9Z)/16:1(9Z)); catalyst: Phosphatidate cytidylyltransferase (CDS1, TAM41); EC 2.7.7.41
7. CDP-DG(15:1(9Z)/16:1(9Z)) + Glycerol 3-phosphate => Cytidine monophosphate + PGP(15:1(9Z)/16:1(9Z)) + Hydrogen Ion; catalyst: CDP-diacylglycerol--glycerol-3-phosphate 3-phosphatidyltransferase (PGS1); EC 2.7.8.5
8. Water + PGP(15:1(9Z)/16:1(9Z)) => PG(15:1(9Z)/16:1(9Z)) + Phosphate; catalyst: Phosphatidylglycerophosphatase GEP4, mitochondrial (GEP4); EC 3.1.3.27
9. CDP-DG(16:1(11Z)/25:0) + PG(15:1(9Z)/16:1(9Z)) => Cytidine monophosphate + CL(15:1(9Z)/16:1(9Z)/16:1(11Z)/25:0) + Hydrogen Ion; catalyst: Cardiolipin synthase (CMP-forming) (CRD1); EC 2.7.8.41
10. CL(15:1(9Z)/16:1(9Z)/16:1(11Z)/25:0) => CL(15:1(9Z)/16:1(9Z)/16:1(11Z)/25:0) (the change is not specified)
11. CL(15:1(9Z)/16:1(9Z)/16:1(11Z)/25:0) => 1-MLCL(0:0/16:0/16:0/16:0); catalyst: lipase Cldp1 (CENPK1137D_3078)
12. 1-MLCL(0:0/16:0/16:0/16:0) => 2-MLCL(16:0/16:0/16:0/0:0)
13. 2-MLCL(16:0/16:0/16:0/0:0) => 2-MLCL(16:0/16:0/16:0/0:0) (the change is not specified)
14. 2-MLCL(16:0/16:0/16:0/0:0) => CL(15:1(9Z)/16:1(9Z)/16:1(11Z)/25:0); catalyst: transacylase Taz1p (CENPK1137D_1833)

Proteins:
Glycerol-3-phosphate O-acyltransferase 2 (GPT2, P36148); Glycerol-3-phosphate O-acyltransferase 1 (SCT1, P32784); acyl-CoA:lyso-phospholipid acyltransferase (ALE1, Q08548); Probable 1-acyl-sn-glycerol-3-phosphate acyltransferase (SLC1, P33333); Lipase 4 (TGL4, P36165); Lysophosphatidic acid:oleoyl-CoA acyltransferase 1 (LOA1, Q06508); Lipase 5 (TGL5, Q12043); CDP-diacylglycerol--glycerol-3-phosphate 3-phosphatidyltransferase (PGS1, P25578); Phosphatidate cytidylyltransferase, mitochondrial (TAM41, P53230); Phosphatidylglycerophosphatase GEP4, mitochondrial (GEP4, P38812); Protein UPS1, mitochondrial (UPS1, Q05776); Mitochondrial distribution and morphology protein 34 (MDM34, P53083); Phosphatidate cytidylyltransferase (CDS1, P38221); Mitochondrial distribution and morphology protein 35 (MDM35, O60200); Maintenance of mitochondrial morphology protein 1 (MMM1, P41800); Mitochondrial distribution and morphology protein 10 (MDM10, P18409); Mitochondrial distribution and morphology protein 12 (MDM12, Q92328); Cardiolipin synthase (CMP-forming) (CRD1, Q07560); lipase Cldp1 (CENPK1137D_3078, N1P9W4); transacylase Taz1p (CENPK1137D_1833, N1NWI7)

Metabolites:
(2E)-Hexadecenoyl-CoA; 1-MLCL(0:0/16:0/16:0/16:0); 1-palmitoylglycerol 3-phosphate; 2-MLCL(16:0/16:0/16:0/0:0); CDP-DG(15:1(9Z)/16:1(9Z)); CDP-DG(16:1(11Z)/25:0); CL(15:1(9Z)/16:1(9Z)/16:1(11Z)/25:0); Coenzyme A; Cytidine monophosphate; Cytidine triphosphate; Glycerol 3-phosphate; Glycerone phosphate; Hydrogen Ion; NADP; NADPH; PA(15:1(9Z)/16:1(9Z)); PG(15:1(9Z)/16:1(9Z)); PGP(15:1(9Z)/16:1(9Z)); Palmityl-CoA; Phosphate; Pyrophosphate; Water

Summary:
The biosynthesis of cardiolipin (CL) begins in the endoplasmic reticulum. Glycerone phosphate interacts with an NADPH resulting in the release of NADP and glycerol 3-phosphate. Glycerol 3-phosphate reacts with glycerol-3-phosphate O-acyltransferase resulting in the release of 1-acyl-sn-glycerol 3-phosphate (lysophosphatidic acid or LysoPA). The resulting compound reacts with an acyl-CoA via lysophosphatidate acyltransferase, resulting in the release of a phosphatidic acid (PA or 1,2-diacyl-sn-glycerol 3-phosphate). Phosphatidic acid is transported to the mitochondrial outer membrane. Once in, it gets transported into the mitochondrial inner membrane. The phosphatidic acid reacts with cytidine triphosphate through a phosphatidate cytidyltransferase resulting in the release of a CDP-diacylglycerol (CDP-DG). The resulting compound reacts with a glycerol 3-phosphate through a CDP-diacylglycerol-glycerol-3-phosphate 3-phosphatidyltransferase resulting in the release of cytidine monophosphate and phosphatidylglycerophosphate (PGP). PGP reacts with phosphatidylglycerophosphatase GEP4 resulting in the release of phosphatidylglycerol (PG). PG reacts with a CDP-DG through a cardiolipin synthase resulting in the release of CL and cytidine monophosphate. Cardiolipin remodelling begins with the removal of an acyl chain to form 1-monolysocardiolipin (1-MLCL) via the lipase Cld1p. This is followed by the enzyme Taz1p transferring an acyl chain from a phospholipid (e.g. phosphatidylcholine) to reform cardiolipin.

Pathway: Cardiolipin Biosynthesis CL(15:1(9Z)/16:1(9Z)/16:1(11Z)/25:0) (SMP0011507, PW012365)